One subsystem of output (mishakula-group/BioEMMA_article), a genome-scale metabolic model of an organism or community that the file does not name: 3 reactions and 1 gene.

- H2O + UDP-N-acetylglucosamine → UDP + N-Acetyl-D-mannosamine in the cytosol. UDP-N-acetyl-D-glucosamine 2-epimerase (EC 5.1.3.14), encoded by GJPNBCKF_03066. KEGG R00414; MetaNetX MNXR105025.
- UDP-N-acetylglucosamine ⇌ UDP-N-acetyl-D-mannosamine in the cytosol. UDP-N-acetyl-D-glucosamine 2-epimerase (EC 5.1.3.14), encoded by GJPNBCKF_03066. MetaNetX MNXR105024.
- H2O + UDP-N-acetyl-D-mannosamine → UDP + N-Acetyl-D-mannosamine in the cytosol. N-acetyl-D-mannosamine N-acetylmannosaminohydrolase (EC 5.1.3.14), encoded by GJPNBCKF_03066. MetaNetX MNXR107680.

Subsystem: UDP-N-acetyl-alpha-D-mannosaminouronate biosynthesis